Nucleotide Salvage Pathway in Azotobacter vinelandii CA6
Subsystem of Azotobacter vinelandii CA6 (jmcamza/biotech-strains-gems), a genome-scale metabolic model of Azotobacter vinelandii CA6. It holds 103 reactions and 62 genes.
The model file names no subsystems; reactions are grouped by the subsystem or pathway that their identifiers have in BiGG, VMH, KEGG or MetaCyc, so a group may be only a fragment of its pathway.

- AMP + ATP <=> 2 ADP in the cytosol. Adenylate kinase (EC 2.7.4.3), encoded by adk [WP_012702443_1].
- ATP => CAMP + Diphosphate in the cytosol. Adenylate cyclase (EC 4.6.1.1), encoded by ACZ5DL_RS08300 [WP_012701816_1].
- CAMP + H2O => AMP + H+ in the cytosol. 3',5'-cyclic-nucleotide phosphodiesterase (EC 3.1.4.53), encoded by WP_012701095.1 or cpdA [WP_012702838_1] or ACZ5DL_RS23985 [WP_012703596_1].
- AMP + H2O => Adenine + Alpha-D-Ribose 5-phosphate in the cytosol. AMP nucleosidase (EC 3.2.2.4), encoded by amn [WP_012699601_1].
- Adenine + H+ + H2O => Hypoxanthine + Ammonium in the cytosol. Adenine deaminase (EC 3.5.4.2), encoded by ACZ5DL_RS18425 [WP_012699772_1].
- H2O + Hypoxanthine + NAD+ => H+ + NADH + Xanthine in the cytosol. Hypoxanthine dehydrogenase (EC 1.17.1.4), encoded by ACZ5DL_RS06985 [WP_012702082_1] or (xdhB [WP_012700818_1] and WP_012700819.1).
- H2O + NAD+ + Xanthine => H+ + NADH + Urate in the cytosol. Xanthine dehydrogenase (EC 1.17.1.4), encoded by ACZ5DL_RS06985 [WP_012702082_1] or (xdhB [WP_012700818_1] and WP_012700819.1).
- 5-Phospho-alpha-D-ribose 1-diphosphate + Xanthine => Diphosphate + Xanthosine 5'-phosphate in the cytosol. Xanthine phosphoribosyltransferase (EC 2.4.2.8), encoded by ACZ5DL_RS01025 [WP_012703259_1].
- H2O + Xanthosine 5'-phosphate => Phosphate + Xanthosine in the cytosol. 5'-nucleotidase (XMP) (EC 3.1.3.5), encoded by surE [WP_012702386_1].
- Hypoxanthine + 5-Phospho-alpha-D-ribose 1-diphosphate => IMP + Diphosphate in the cytosol. Hypoxanthine phosphoribosyltransferase (Hypoxanthine) (EC 2.4.2.8), encoded by ACZ5DL_RS04220 [WP_012702641_1].
- H2O + IMP => Inosine + Phosphate in the cytosol. 5'-nucleotidase (IMP) (EC 3.1.3.5), encoded by surE [WP_012702386_1].
- ATP + Inosine => ADP + H+ + IMP in the cytosol. Insosine kinase (EC 2.7.1.73), no gene assigned.
- Deoxyinosine + Phosphate <=> 2-Deoxy-D-ribose 1-phosphate + Hypoxanthine in the cytosol. Purine-nucleoside phosphorylase (Deoxyinosine) (EC 2.4.2.4), no gene assigned.
- Deoxyuridine + Phosphate <=> 2-Deoxy-D-ribose 1-phosphate + Uracil in the cytosol. Deoxyuridine phosphorylase (EC 2.4.2.4), no gene assigned.
- Phosphate + Uridine <=> Alpha-D-Ribose 1-phosphate + Uracil in the cytosol. Pyrimidine-nucleoside phosphorylase (uracil) (EC 2.4.2.3), no gene assigned.
- Adenosine + Phosphate <=> Adenine + Alpha-D-Ribose 1-phosphate in the cytosol. Purine-nucleoside phosphorylase (Adenosine) (EC 2.4.2.1), encoded by WP_012700681.1.
- H+ + NADH + O2 + Uracil => NAD+ + Ureidoacrylate peracid in the cytosol. Pyrimidine oxygenase, encoded by ACZ5DL_RS16620 [WP_012700138_1] and ACZ5DL_RS13495 [WP_012700763_1].
- H2O + Ureidoacrylate peracid => Carbamate + H+ + Peroxyaminoacrylate in the cytosol. Peroxyureidoacrylate hydrolase (EC 3.5.1.110), no gene assigned.
- Carbamate + 2 H+ => CO2 + Ammonium in the cytosol. Carbamate deaminase (EC 4.2.1.104), spontaneous (no gene).
- NADH + Peroxyaminoacrylate => 3-Aminoacrylate + H2O + NAD+ in the cytosol. Peroxyaminoacrylate reductase, encoded by ACZ5DL_RS22250 [WP_012698968_1].
- 3-Aminoacrylate + H+ + H2O => Malonate semialdehyde + Ammonium in the cytosol. 3-aminoacrylate hydrolase (EC 3.5.1.-), encoded by ACZ5DL_RS19220 [WP_012699609_1] or ACZ5DL_RS14800 [WP_012700509_1].
- 5-Phospho-alpha-D-ribose 1-diphosphate + Uracil => Diphosphate + UMP in the cytosol. Uracil phosphoribosyltransferase (EC 2.4.2.9), encoded by pyrR [WP_012699001_1] or upp [WP_012702642_1].
- H2O + UMP => Phosphate + Uridine in the cytosol. 5'-nucleotidase (UMP) (EC 3.1.3.5), encoded by surE [WP_012702386_1] or ACZ5DL_RS01120 [WP_012703240_1].
- ATP + UMP <=> ADP + UDP in the cytosol. UMP kinase (EC 2.7.4.4), encoded by cmk [WP_012700216_1] or pyrH [WP_012702412_1] or ACZ5DL_RS03300 [WP_012702809_1] or ACZ5DL_RS03295 [WP_041807406_1].
- 2 ATP + H+ => P1,P4-Bis(5'-adenosyl) tetraphosphate + Diphosphate in the cytosol. Ap4A synthetase (EC 2.7.7), no gene assigned.
- P1,P4-Bis(5'-adenosyl) tetraphosphate + H2O => 2 ADP + 2 H+ in the cytosol. Ap4A hydrolase (EC 3.6.1.41), encoded by ACZ5DL_RS01570 [WP_012703153_1].
- ATP + H+ + H2O => ITP + Ammonium in the cytosol. ATP amine hydrolysis (spontaneous) (EC 3.5.4.18), spontaneous (no gene).
- AMP + ITP <=> ADP + IDP in the cytosol. Adentylate kinase (ITP), no gene assigned.
- H2O + ITP => H+ + IDP + Phosphate in the cytosol. Nucleoside-triphosphatase (ITP) (EC 3.6.1.5), encoded by rsgA [WP_012699417_1].
- H2O + ITP => H+ + IMP + Diphosphate in the cytosol. Nucleoside triphosphate pyrophosphorylase (itp) (EC 3.6.1.8), encoded by rdgB [WP_012698989_1].
- Cytosine + H+ + H2O => Ammonium + Uracil in the cytosol. Cytosine deaminase (EC 3.5.4.1), encoded by codA [WP_012701569_1] or tadA [WP_012702482_1].
- ATP + CMP <=> ADP + CDP in the cytosol. Cytidylate kinase (CMP) (EC 2.7.4.25), encoded by cmk [WP_012700216_1].
- ATP + CDP <=> ADP + CTP in the cytosol. Nucleoside-diphosphate kinase (ATP:CDP) (EC 2.7.4.6), encoded by ndk [WP_012702544_1].
- CTP + H2O => CDP + H+ + Phosphate in the cytosol. Nucleoside-triphosphatase (CTP) (EC 3.6.1.5), encoded by rsgA [WP_012699417_1].
- CDP + Reduced thioredoxin => DCDP + H2O + Oxidized thioredoxin in the cytosol. Ribonucleoside-diphosphate reductase (CDP) (EC 1.17.4.1), encoded by ACZ5DL_RS23210 [WP_012698775_1] or ACZ5DL_RS23205 [WP_012698776_1] or trxA [WP_012703209_1] or (ACZ5DL_RS08040 [WP_012701867_1] and ACZ5DL_RS08035 [WP_012701868_1]).
- ATP + DCMP <=> ADP + DCDP in the cytosol. Cytidylate kinase (dCMP) (EC 2.7.4.25), encoded by cmk [WP_012700216_1].
- ATP + DCDP <=> ADP + DCTP in the cytosol. Nucleoside-diphosphate kinase (ATP:dCDP) (EC 2.7.4.6), encoded by ndk [WP_012702544_1].
- DCTP + H+ + H2O => DUTP + Ammonium in the cytosol. DCTP deaminase (EC 3.5.4.13), encoded by dcd [WP_012700550_1].
- DUTP + H2O => DUMP + H+ + Diphosphate in the cytosol. DUTP diphosphatase (EC 3.6.1.23), encoded by dut [WP_012698980_1].
- DUMP + H2O => Deoxyuridine + Phosphate in the cytosol. 5'-nucleotidase (dUMP) (EC 3.1.3.89), encoded by ACZ5DL_RS01120 [WP_012703240_1].
- ATP + Deoxyuridine => ADP + DUMP + H+ in the cytosol. Deoxyuridine kinase (ATP:Deoxyuridine) (EC 2.7.1.21), no gene assigned.
- DUMP + 5,10-Methylenetetrahydrofolate => 7,8-Dihydrofolate + DTMP in the cytosol. Thymidylate synthase (EC 2.1.1.45), encoded by WP_012700464.1 or ACZ5DL_RS00910 [WP_012703283_1].
- ATP + DTMP <=> ADP + DTDP in the cytosol. DTMP kinase (EC 2.7.4.9), encoded by tmk [WP_012700129_1].
- ATP + DTDP <=> ADP + DTTP in the cytosol. Nucleoside-diphosphate kinase (ATP:dTDP) (EC 2.7.4.6), encoded by ndk [WP_012702544_1].
- DTTP + H2O => DTMP + H+ + Diphosphate in the cytosol. Nucleoside triphosphate pyrophosphorylase (dttp) (EC 3.6.1.19), encoded by mazG [WP_012702216_1].
- DTMP + H2O => Phosphate + Thymidine in the cytosol. 5'-nucleotidase (dTMP) (EC 3.1.3.89), encoded by surE [WP_012702386_1] or ACZ5DL_RS01120 [WP_012703240_1].
- ATP + Thymidine => ADP + DTMP + H+ in the cytosol. Thymidine kinase (ATP:thymidine) (EC 2.7.1.21), no gene assigned.
- ATP + DUMP <=> ADP + DUDP in the cytosol. Uridylate kinase (dUMP) (EC 2.7.4.9), encoded by ACZ5DL_RS03300 [WP_012702809_1].
- ATP + DUDP <=> ADP + DUTP in the cytosol. Nucleoside-diphosphate kinase (ATP:dUDP) (EC 2.7.4.6), encoded by ndk [WP_012702544_1].
- DCTP + H2O => DCMP + H+ + Diphosphate in the cytosol. Nucleoside triphosphate pyrophosphorylase (dctp) (EC 3.6.1.65), encoded by mazG [WP_012702216_1].
- DCMP + H2O => Deoxycytidine + Phosphate in the cytosol. 5'-nucleotidase (dCMP) (EC 3.1.3.89), encoded by surE [WP_012702386_1].
- CTP + H2O => CMP + H+ + Diphosphate in the cytosol. Nucleoside triphosphate pyrophosphorylase (ctp) (EC 3.6.1.8), encoded by mazG [WP_012702216_1].
- CTP + Flavodoxin (reduced) - obsolete => DCTP + H2O + Flavodoxin (oxidized) - obsolete in the cytosol. Ribonucleoside-triphosphate reductase (CTP) (flavodoxin), no gene assigned.
- CTP + 2 Flavodoxin reduced + 2 H+ => DCTP + 2 Flavodoxin semi oxidized + H2O in the cytosol. Ribonucleoside-triphosphate reductase (CTP) (flavodoxin), no gene assigned.
- 2 GTP => 2 Diphosphate + Cyclic diguanosine monophosphate in the cytosol. Diguanylate cyclase, encoded by ACZ5DL_RS23420 [WP_012698732_1] or ACZ5DL_RS23395 [WP_012698737_1] or WP_012699494.1 or ACZ5DL_RS18250 [WP_012699810_1] or ACZ5DL_RS17455 [WP_012699974_1] or ACZ5DL_RS15190 [WP_012700425_1] or ACZ5DL_RS11345 [WP_012701201_1] or ACZ5DL_RS09945 [WP_012701486_1] or ACZ5DL_RS05085 [WP_012702460_1] or WP_012702932.1 or ACZ5DL_RS00465 [WP_012703375_1].
- GTP + H+ + H2O => Ammonium + XTP in the cytosol. GTP amine hydrolysis (spontaneous), spontaneous (no gene).
- H2O + XTP => H+ + Diphosphate + Xanthosine 5'-phosphate in the cytosol. Nucleoside triphosphate pyrophosphorylase (xtp) (EC 3.6.1.66), encoded by rdgB [WP_012698989_1].
- GTP => 3',5'-Cyclic GMP + Diphosphate in the cytosol. Guanylate cyclase (EC 4.6.1.2), encoded by ACZ5DL_RS08300 [WP_012701816_1].
- 3',5'-Cyclic GMP + H2O => GMP + H+ in the cytosol. 3',5'-cyclic-nucleotide phosphodiesterase (EC 3.1.4.35), encoded by WP_012701095.1 or cpdA [WP_012702838_1].
- ATP + GMP <=> ADP + GDP in the cytosol. Guanylate kinase (GMP:ATP) (EC 2.7.4.8), encoded by gmk [WP_012698971_1].
- GMP + H2O => Guanosine + Phosphate in the cytosol. 5'-nucleotidase (GMP) (EC 3.1.3.5), encoded by surE [WP_012702386_1].
- ATP + Guanosine => ADP + GMP + H+ in the cytosol. Guanosine kinase (EC 2.7.1.73), no gene assigned.
- Guanine + H+ + H2O => Ammonium + Xanthine in the cytosol. Guanine deaminase (EC 3.5.4.3), encoded by guaD [WP_012700816_1].
- Guanine + 5-Phospho-alpha-D-ribose 1-diphosphate => GMP + Diphosphate in the cytosol. Guanine phosphoribosyltransferase (EC 2.4.2.8), encoded by ACZ5DL_RS04220 [WP_012702641_1].
- H2O + 5-Phosphoguanylyl(3->5)guanosine => 2 GMP + H+ in the cytosol. Linear diguanylate phosphodiesterase, no gene assigned.
- ATP + GDP <=> ADP + GTP in the cytosol. Nucleoside-diphosphate kinase (ATP:GDP) (EC 2.7.4.6), encoded by ndk [WP_012702544_1].
- ATP + UDP <=> ADP + UTP in the cytosol. Nucleoside-diphosphate kinase (ATP:UDP) (EC 2.7.4.6), encoded by ndk [WP_012702544_1].
- H2O + UTP => H+ + Diphosphate + UMP in the cytosol. Nucleoside triphosphate pyrophosphorylase (utp) (EC 3.6.1.8), encoded by mazG [WP_012702216_1].
- ATP + H+ + Nicotinate D-ribonucleotide <=> Deamino-NAD+ + Diphosphate in the cytosol. Nicotinate-nucleotide adenylyltransferase (EC 2.7.7.18), encoded by nadD [WP_012699506_1].
- H2O + Xanthosine 5'-phosphate => Phosphate + Xanthosine in the periplasm. 5'-nucleotidase (XMP) (EC 3.1.3.5), encoded by ACZ5DL_RS23535 [WP_012698709_1].
- H2O + IMP => Inosine + Phosphate in the periplasm. 5'-nucleotidase (IMP) (EC 3.1.3.5), encoded by ACZ5DL_RS23535 [WP_012698709_1].
- H2O + UMP => Phosphate + Uridine in the periplasm. 5'-nucleotidase (UMP) (EC 3.1.3.5), encoded by ACZ5DL_RS23535 [WP_012698709_1].
- DCMP + H2O => Deoxycytidine + Phosphate in the periplasm. 5'-nucleotidase (dCMP) (EC 3.1.3.89), encoded by ACZ5DL_RS23535 [WP_012698709_1].
- CMP + H2O => Cytidine + Phosphate in the cytosol. 5'-nucleotidase (CMP) (EC 3.1.3.91), encoded by surE [WP_012702386_1].
- Cytidine + GTP => CMP + GDP + H+ in the cytosol. Cytidine kinase (GTP) (EC 2.7.1.48), no gene assigned.
- CMP + H2O => Cytidine + Phosphate in the periplasm. 5'-nucleotidase (CMP) (EC 3.1.3.91), encoded by ACZ5DL_RS23535 [WP_012698709_1].
- DTMP + H2O => Phosphate + Thymidine in the periplasm. 5'-nucleotidase (dTMP) (EC 3.1.3.89), encoded by ACZ5DL_RS23535 [WP_012698709_1].
- DAMP + H2O => Deoxyadenosine + Phosphate in the periplasm. 5'-nucleotidase (dAMP) (EC 3.1.3.89), encoded by ACZ5DL_RS23535 [WP_012698709_1].
- AMP + H2O => Adenosine + Phosphate in the cytosol. 5'-nucleotidase (AMP) (EC 3.1.3.5), encoded by surE [WP_012702386_1].
- Adenosine + H+ + H2O => Inosine + Ammonium in the cytosol. Adenosine deaminase (EC 3.5.4.4), encoded by ACZ5DL_RS13205 [WP_012700820_1].
- AMP + H2O => Adenosine + Phosphate in the periplasm. 5'-nucleotidase (AMP) (EC 3.1.3.5), encoded by ACZ5DL_RS23535 [WP_012698709_1].
- DGMP + H2O => Deoxyguanosine + Phosphate in the periplasm. 5'-nucleotidase (dGMP) (EC 3.1.3.89), encoded by ACZ5DL_RS23535 [WP_012698709_1].
- GMP + H2O => Guanosine + Phosphate in the periplasm. 5'-nucleotidase (GMP) (EC 3.1.3.5), encoded by ACZ5DL_RS23535 [WP_012698709_1].
- GTP + H2O => GDP + H+ + Phosphate in the cytosol. Nucleoside-triphosphatase (GTP) (EC 3.6.5.6), encoded by rsgA [WP_012699417_1].
- GTP + H2O => GMP + H+ + Diphosphate in the cytosol. Nucleoside triphosphate pyrophosphorylase (gtp) (EC 3.6.1.8), encoded by ACZ5DL_RS17415 [WP_012699983_1] or mazG [WP_012702216_1].
- ATP + H2O => AMP + H+ + Diphosphate in the cytosol. Nucleoside triphosphate pyrophosphorylase (atp) (EC 3.6.1.8), encoded by mazG [WP_012702216_1].
- ADP + Reduced thioredoxin => DADP + H2O + Oxidized thioredoxin in the cytosol. Ribonucleoside-diphosphate reductase (ADP) (EC 1.17.4.1), encoded by ACZ5DL_RS23210 [WP_012698775_1] or ACZ5DL_RS23205 [WP_012698776_1] or trxA [WP_012703209_1] or (ACZ5DL_RS08040 [WP_012701867_1] and ACZ5DL_RS08035 [WP_012701868_1]).
- ATP + DAMP <=> ADP + DADP in the cytosol. Deoxyadenylate kinase (EC 2.7.4.3), encoded by adk [WP_012702443_1] or ACZ5DL_RS01545 [WP_012703158_1].
- ATP + DADP <=> ADP + DATP in the cytosol. Nucleoside-diphosphate kinase (ATP:dADP) (EC 2.7.4.6), encoded by ndk [WP_012702544_1].
- DATP + H+ + H2O => DITP + Ammonium in the cytosol. DATP amine hydrolysis (spontaneous), spontaneous (no gene).
- DITP + H2O => DIMP + H+ + Diphosphate in the cytosol. Nucleoside triphosphate pyrophosphorylase (ditp) (EC 3.6.1.66), encoded by rdgB [WP_012698989_1].
- DIMP + H2O => Deoxyinosine + Phosphate in the cytosol. 5'-nucleotidase (dIMP), no gene assigned.
- DATP + H2O => DAMP + H+ + Diphosphate in the cytosol. Nucleoside triphosphate pyrophosphorylase (datp) (EC 3.6.1.19), encoded by mazG [WP_012702216_1].
- DAMP + H2O => Deoxyadenosine + Phosphate in the cytosol. 5'-nucleotidase (dAMP) (EC 3.1.3.89), encoded by surE [WP_012702386_1].
- Deoxyadenosine + H+ + H2O => Deoxyinosine + Ammonium in the cytosol. Deoxyadenosine deaminase (EC 3.5.4.4), encoded by ACZ5DL_RS13205 [WP_012700820_1].
- GDP + Reduced thioredoxin => DGDP + H2O + Oxidized thioredoxin in the cytosol. Ribonucleoside-diphosphate reductase (GDP) (EC 1.17.4.1), encoded by ACZ5DL_RS23210 [WP_012698775_1] or ACZ5DL_RS23205 [WP_012698776_1] or trxA [WP_012703209_1] or (ACZ5DL_RS08040 [WP_012701867_1] and ACZ5DL_RS08035 [WP_012701868_1]).
- ATP + DGMP <=> ADP + DGDP in the cytosol. Deoxyguanylate kinase (dGMP:ATP) (EC 2.7.4.8), encoded by gmk [WP_012698971_1].
- ATP + DGDP <=> ADP + DGTP in the cytosol. Nucleoside-diphosphate kinase (ATP:dGDP) (EC 2.7.4.6), encoded by ndk [WP_012702544_1].
- DGTP + H2O => DGMP + H+ + Diphosphate in the cytosol. Nucleoside triphosphate pyrophosphorylase (dgtp) (EC 3.6.1.19), encoded by ACZ5DL_RS17415 [WP_012699983_1] or mazG [WP_012702216_1].
- DGMP + H2O => Deoxyguanosine + Phosphate in the cytosol. 5'-nucleotidase (dGMP) (EC 3.1.3.89), encoded by surE [WP_012702386_1].
- DGTP + H2O => Deoxyguanosine + Inorganic triphosphate in the cytosol. Nucleoside triphosphate tripolyhydrolase (EC 3.1.5.1), encoded by ACZ5DL_RS14765 [WP_041807111_1].
- Reduced thioredoxin + UDP => DUDP + H2O + Oxidized thioredoxin in the cytosol. Ribonucleoside-diphosphate reductase (UDP) (EC 1.17.4.1), encoded by ACZ5DL_RS23210 [WP_012698775_1] or ACZ5DL_RS23205 [WP_012698776_1] or trxA [WP_012703209_1] or (ACZ5DL_RS08040 [WP_012701867_1] and ACZ5DL_RS08035 [WP_012701868_1]).
- ATP + Reduced thioredoxin => DATP + H2O + Oxidized thioredoxin in the cytosol. Ribonucleoside triphosphate reductase  ATP (EC 1.17.4.2), no gene assigned.

Genes: ACZ5DL_RS19220, ACZ5DL_RS14800, ACZ5DL_RS13205, ACZ5DL_RS18425, adk, ACZ5DL_RS08300, amn, ACZ5DL_RS01570, codA, tadA, cmk, ACZ5DL_RS01545, dcd, gmk, ACZ5DL_RS23420, ACZ5DL_RS23395, WP_012699494.1, ACZ5DL_RS18250, ACZ5DL_RS17455, ACZ5DL_RS15190, ACZ5DL_RS11345, ACZ5DL_RS09945, ACZ5DL_RS05085, WP_012702932.1, ACZ5DL_RS00465, tmk, dut, guaD, ACZ5DL_RS04220, ACZ5DL_RS06985, xdhB, WP_012700819.1, ndk, nadD, ACZ5DL_RS01120, surE, ACZ5DL_RS23535, rsgA, ACZ5DL_RS17415, mazG, rdgB, ACZ5DL_RS14765, WP_012701095.1, cpdA, ACZ5DL_RS23985, ACZ5DL_RS22250, WP_012700681.1, ACZ5DL_RS16620, ACZ5DL_RS13495, ACZ5DL_RS23210, ACZ5DL_RS23205, trxA, ACZ5DL_RS08040, ACZ5DL_RS08035, WP_012700464.1, ACZ5DL_RS00910, pyrH, ACZ5DL_RS03300, ACZ5DL_RS03295, pyrR, upp, ACZ5DL_RS01025